Metabolic pathways - Corynebacterium wankanglinii (part 1 of 3)
KEGG pathway cwk01100
Organism: Corynebacterium wankanglinii (Prokaryotes > Bacteria > Actinomycetota > Corynebacterium)
Projected from a reference pathway through KEGG orthologs, so not all of it need apply to this organism.
Class: Pathway map

Pentose phosphate pathway (Pentose phosphate cycle) (module M00004, complete in this genome)
1. beta-D-Glucose 6-phosphate <=> D-Glucono-1,5-lactone 6-phosphate. beta-D-Glucose 6-phosphate + NADP+ <=> D-Glucono-1,5-lactone 6-phosphate + NADPH + H+ (R02736, EC 1.1.1.363, 1.1.1.49). Catalysed by glucose-6-phosphate 1-dehydrogenase: IA203_06810. Alternatively: beta-D-Glucose 6-phosphate + NAD+ <=> D-Glucono-1,5-lactone 6-phosphate + NADH + H+ (R10907, EC 1.1.1.363). Catalysed by glucose-6-phosphate 1-dehydrogenase: IA203_06810.
2. D-Glucono-1,5-lactone 6-phosphate <=> 6-Phospho-D-gluconate. D-Glucono-1,5-lactone 6-phosphate + H2O <=> 6-Phospho-D-gluconate (R02035, EC 3.1.1.31). Catalysed by 6-phosphogluconolactonase: pgl (IA203_06820).
3. 6-Phospho-D-gluconate <=> D-Ribulose 5-phosphate. 6-Phospho-D-gluconate + NADP+ <=> D-Ribulose 5-phosphate + CO2 + NADPH + H+ (R01528, EC 1.1.1.44). Catalysed by 6-phosphogluconate dehydrogenase: gndA (IA203_06385). Alternatively: 6-Phospho-D-gluconate + NAD+ <=> D-Ribulose 5-phosphate + CO2 + NADH + H+ (R10221, EC 1.1.1.343). Catalysed by 6-phosphogluconate dehydrogenase: gndA.
4. D-Ribulose 5-phosphate <=> D-Xylulose 5-phosphate (R01529, EC 5.1.3.1). Catalysed by ribulose-phosphate 3-epimerase: rpe (IA203_06890).
5. From the product of step 3: D-Ribulose 5-phosphate <=> D-Ribose 5-phosphate. D-Ribose 5-phosphate <=> D-Ribulose 5-phosphate (R01056, EC 5.3.1.6). Catalysed by ribose 5-phosphate isomerase B: IA203_09485.
6. D-Ribose 5-phosphate + D-Xylulose 5-phosphate <=> Sedoheptulose 7-phosphate + D-Glyceraldehyde 3-phosphate. Sedoheptulose 7-phosphate + D-Glyceraldehyde 3-phosphate <=> D-Ribose 5-phosphate + D-Xylulose 5-phosphate (R01641, EC 2.2.1.1). Catalysed by transketolase: IA203_06800.
7. Sedoheptulose 7-phosphate + D-Glyceraldehyde 3-phosphate <=> D-Erythrose 4-phosphate + D-Fructose 6-phosphate (R08575, EC 2.2.1.2). Catalysed by transaldolase: tal (IA203_06805).
8. D-Erythrose 4-phosphate + D-Xylulose 5-phosphate <=> D-Fructose 6-phosphate + D-Glyceraldehyde 3-phosphate. D-Fructose 6-phosphate + D-Glyceraldehyde 3-phosphate <=> D-Erythrose 4-phosphate + D-Xylulose 5-phosphate (R01067, EC 2.2.1.1). Catalysed by transketolase: IA203_06800.
9. D-Fructose 6-phosphate <=> alpha-D-Glucose 6-phosphate. alpha-D-Glucose 6-phosphate <=> D-Fructose 6-phosphate (R13199, EC 5.3.1.9). Catalysed by glucose-6-phosphate isomerase: pgi (IA203_03875).
10. alpha-D-Glucose 6-phosphate <=> beta-D-Glucose 6-phosphate (R02739, EC 5.3.1.9). Catalysed by glucose-6-phosphate isomerase: pgi.

Heme biosynthesis, bacteria, glutamyl-tRNA => coproporphyrin III => heme (module M00926, complete in this genome)
1. L-Glutamyl-tRNA(Glu) <=> (S)-4-Amino-5-oxopentanoate. L-Glutamyl-tRNA(Glu) + NADPH + H+ <=> (S)-4-Amino-5-oxopentanoate + tRNA(Glu) + NADP+ (R04109, EC 1.2.1.70). Catalysed by glutamyl-tRNA reductase: IA203_01870.
2. (S)-4-Amino-5-oxopentanoate <=> 5-Aminolevulinate. 5-Aminolevulinate <=> (S)-4-Amino-5-oxopentanoate (R02272, EC 5.4.3.8). Catalysed by glutamate-1-semialdehyde 2,1-aminomutase: hemL (IA203_01925).
3. 5-Aminolevulinate <=> Porphobilinogen. 2 5-Aminolevulinate <=> Porphobilinogen + 2 H2O (R00036, EC 4.2.1.24). Catalysed by porphobilinogen synthase: hemB (IA203_01885).
4. Porphobilinogen <=> Hydroxymethylbilane. 4 Porphobilinogen + H2O <=> Hydroxymethylbilane + 4 Ammonia (R00084, EC 2.5.1.61). Catalysed by hydroxymethylbilane synthase: hemC (IA203_01875).
5. Hydroxymethylbilane <=> Uroporphyrinogen III. Hydroxymethylbilane <=> Uroporphyrinogen III + H2O (R03165, EC 4.2.1.75). Catalysed by uroporphyrinogen III methyltransferase / synthase: IA203_01880.
6. Uroporphyrinogen III <=> Coproporphyrinogen III. Uroporphyrinogen III <=> Coproporphyrinogen III + 4 CO2 (R03197, EC 4.1.1.37). Catalysed by uroporphyrinogen decarboxylase: hemE (IA203_01905).
7. Coproporphyrinogen III <=> Coproporphyrin III. Coproporphyrinogen III + 3 Oxygen <=> Coproporphyrin III + 3 Hydrogen peroxide (R04178, EC 1.3.3.15). Catalysed by protoporphyrinogen/coproporphyrinogen III oxidase: IA203_01910.
8. Coproporphyrin III <=> Fe-coproporphyrin III. Fe-coproporphyrin III + 2 H+ <=> Coproporphyrin III + Fe2+ (R11329, EC 4.99.1.9). Catalysed by protoporphyrin/coproporphyrin ferrochelatase: IA203_06675.
9. Fe-coproporphyrin III <=> Heme. Fe-coproporphyrin III + 2 Hydrogen peroxide <=> Heme + 2 CO2 + 4 H2O (R11522, EC 1.3.98.5). Catalysed by hydrogen peroxide-dependent heme synthase: IA203_07260.

Deoxyribonucleotide biosynthesis, ADP/GDP/CDP/UDP => dATP/dGTP/dCTP/dUTP (module M00053, complete in this genome)
1. ADP <=> dADP. dADP + Thioredoxin disulfide + H2O <=> Thioredoxin + ADP (R02017, EC 1.17.4.1). Catalysed by ribonucleoside-diphosphate reductase alpha chain: nrdE (IA203_09725); ribonucleoside-diphosphate reductase beta chain: nrdF (IA203_09715).
2. dADP <=> dATP. ATP + dADP <=> ADP + dATP (R01137, EC 2.7.4.6). Catalysed by nucleoside-diphosphate kinase: ndk (IA203_09330).
3. New starting compound: GDP <=> dGDP. dGDP + Thioredoxin disulfide + H2O <=> GDP + Thioredoxin (R02019, EC 1.17.4.1). Catalysed by ribonucleoside-diphosphate reductase alpha chain: nrdE; ribonucleoside-diphosphate reductase beta chain: nrdF.
4. dGDP <=> dGTP. ATP + dGDP <=> ADP + dGTP (R01857, EC 2.7.4.6). Catalysed by nucleoside-diphosphate kinase: ndk.
5. New starting compound: CDP <=> dCDP. dCDP + Thioredoxin disulfide + H2O <=> Thioredoxin + CDP (R02024, EC 1.17.4.1). Catalysed by ribonucleoside-diphosphate reductase alpha chain: nrdE; ribonucleoside-diphosphate reductase beta chain: nrdF.
6. dCDP <=> dCTP. ATP + dCDP <=> ADP + dCTP (R02326, EC 2.7.4.6). Catalysed by nucleoside-diphosphate kinase: ndk.
7. New starting compound: UDP <=> dUDP. dUDP + Thioredoxin disulfide + H2O <=> Thioredoxin + UDP (R02018, EC 1.17.4.1). Catalysed by ribonucleoside-diphosphate reductase alpha chain: nrdE; ribonucleoside-diphosphate reductase beta chain: nrdF.
8. dUDP <=> dUTP. ATP + dUDP <=> ADP + dUTP (R02331, EC 2.7.4.6). Catalysed by nucleoside-diphosphate kinase: ndk.

Pyrimidine deoxyribonucleotide biosynthesis, UDP => dTTP (module M00938, complete in this genome)
1. UDP <=> dUDP. Reaction R02018 (nrdE, nrdF), as in step 7 of module M00053.
2. dUDP <=> dUTP. Reaction R02331 (ndk), as in step 8 of module M00053.
3. dUTP <=> dUMP. dUTP + H2O <=> dUMP + Diphosphate (R02100, EC 3.6.1.23). Catalysed by dUTP diphosphatase: dut (IA203_07290).
4. dUMP <=> dTMP. dUMP + 5,10-Methylenetetrahydrofolate <=> Dihydrofolate + dTMP (R02101, EC 2.1.1.45). Catalysed by thymidylate synthase: IA203_03840. Alternatively: 5,10-Methylenetetrahydrofolate + dUMP + NADPH + H+ <=> Tetrahydrofolate + dTMP + NADP+ (R06613, EC 2.1.1.148). Catalysed by thymidylate synthase (FAD): IA203_07570.
5. dTMP <=> dTDP. ATP + dTMP <=> ADP + dTDP (R02094, EC 2.7.4.9). Catalysed by dTMP kinase: IA203_03155.
6. dTDP <=> dTTP. ATP + dTDP <=> ADP + dTTP (R02093, EC 2.7.4.6). Catalysed by nucleoside-diphosphate kinase: ndk.

Tryptophan biosynthesis, chorismate => tryptophan (module M00023, complete in this genome)
1. Chorismate <=> Anthranilate. Chorismate + Ammonia <=> Anthranilate + Pyruvate + H2O (R00985, EC 4.1.3.27). Catalysed by anthranilate synthase component I: IA203_00500; anthranilate synthase component II: IA203_00505. Alternatively: Chorismate + L-Glutamine <=> Anthranilate + Pyruvate + L-Glutamate (R00986, EC 4.1.3.27). Catalysed by anthranilate synthase component I: IA203_00500; anthranilate synthase component II: IA203_00505.
2. Anthranilate <=> N-(5-Phospho-D-ribosyl)anthranilate. N-(5-Phospho-D-ribosyl)anthranilate + Diphosphate <=> Anthranilate + 5-Phospho-alpha-D-ribose 1-diphosphate (R01073, EC 2.4.2.18). Catalysed by anthranilate phosphoribosyltransferase: trpD (IA203_00510).
3. N-(5-Phospho-D-ribosyl)anthranilate <=> 1-(2-Carboxyphenylamino)-1-deoxy-D-ribulose 5-phosphate (R03509, EC 5.3.1.24). Catalysed by indole-3-glycerol phosphate synthase / phosphoribosylanthranilate isomerase: trpCF (IA203_00515).
4. 1-(2-Carboxyphenylamino)-1-deoxy-D-ribulose 5-phosphate <=> Indoleglycerol phosphate. 1-(2-Carboxyphenylamino)-1-deoxy-D-ribulose 5-phosphate <=> Indoleglycerol phosphate + CO2 + H2O (R03508, EC 4.1.1.48). Catalysed by indole-3-glycerol phosphate synthase: IA203_07995; indole-3-glycerol phosphate synthase / phosphoribosylanthranilate isomerase: trpCF.
5. Indoleglycerol phosphate <=> L-Tryptophan. L-Serine + Indoleglycerol phosphate <=> L-Tryptophan + D-Glyceraldehyde 3-phosphate + H2O (R02722, EC 4.2.1.20). Catalysed by tryptophan synthase alpha chain: trpA (IA203_00525); tryptophan synthase beta chain: trpB (IA203_00520).

Glycolysis, core module involving three-carbon compounds (module M00002, complete in this genome)
1. Glycerone phosphate <=> D-Glyceraldehyde 3-phosphate. D-Glyceraldehyde 3-phosphate <=> Glycerone phosphate (R01015, EC 5.3.1.1). Catalysed by triosephosphate isomerase (TIM): IA203_06830.
2. D-Glyceraldehyde 3-phosphate <=> 3-Phospho-D-glyceroyl phosphate. D-Glyceraldehyde 3-phosphate + Orthophosphate + NAD+ <=> 3-Phospho-D-glyceroyl phosphate + NADH + H+ (R01061, EC 1.2.1.12). Catalysed by glyceraldehyde 3-phosphate dehydrogenase (phosphorylating): IA203_04195, gap (IA203_06840).
3. 3-Phospho-D-glyceroyl phosphate <=> 3-Phospho-D-glycerate. ATP + 3-Phospho-D-glycerate <=> ADP + 3-Phospho-D-glyceroyl phosphate (R01512, EC 2.7.2.3). Catalysed by phosphoglycerate kinase: IA203_06835.
4. 3-Phospho-D-glycerate <=> 2-Phospho-D-glycerate. 2-Phospho-D-glycerate <=> 3-Phospho-D-glycerate (R01518, EC 5.4.2.11). Catalysed by 2,3-bisphosphoglycerate-dependent phosphoglycerate mutase: IA203_01785.
5. 2-Phospho-D-glycerate <=> Phosphoenolpyruvate. 2-Phospho-D-glycerate <=> Phosphoenolpyruvate + H2O (R00658, EC 4.2.1.11). Catalysed by enolase 1/2/3: eno (IA203_08845).
6. Phosphoenolpyruvate <=> Pyruvate. ATP + Pyruvate <=> ADP + Phosphoenolpyruvate (R00200, EC 2.7.1.40). Catalysed by pyruvate kinase: pyk (IA203_07985).

Guanine ribonucleotide biosynthesis, IMP => GDP,GTP (module M00050, complete in this genome)
1. IMP <=> Xanthosine 5'-phosphate. IMP + NAD+ + H2O <=> Xanthosine 5'-phosphate + NADH + H+ (R01130, EC 1.1.1.205). Catalysed by IMP dehydrogenase: guaB (IA203_02690), IA203_02695.
2. Xanthosine 5'-phosphate <=> GMP. ATP + Xanthosine 5'-phosphate + Ammonia <=> AMP + Diphosphate + GMP (R01230, EC 6.3.5.2). Catalysed by GMP synthase (glutamine-hydrolysing): guaA (IA203_02705), IA203_06700. Alternatively: ATP + Xanthosine 5'-phosphate + L-Glutamine + H2O <=> AMP + Diphosphate + GMP + L-Glutamate (R01231, EC 6.3.5.2). Catalysed by GMP synthase (glutamine-hydrolysing): guaA, IA203_06700.
3. GMP <=> GDP. ATP + GMP <=> ADP + GDP (R00332, EC 2.7.4.8). Catalysed by guanylate kinase: gmk (IA203_06940).
4. GDP <=> GTP. ATP + GDP <=> ADP + GTP (R00330, EC 2.7.4.6). Catalysed by nucleoside-diphosphate kinase: ndk.

Coenzyme A biosynthesis, pantothenate => CoA (module M00120, complete in this genome)
1. Pantothenate <=> D-4'-Phosphopantothenate. ATP + Pantothenate <=> ADP + D-4'-Phosphopantothenate (R03018, EC 2.7.1.33). Catalysed by type I pantothenate kinase: IA203_04485.
2. D-4'-Phosphopantothenate <=> (R)-4'-Phosphopantothenoyl-L-cysteine. CTP + D-4'-Phosphopantothenate + L-Cysteine <=> CMP + Diphosphate + (R)-4'-Phosphopantothenoyl-L-cysteine (R04231, EC 6.3.2.5). Catalysed by phosphopantothenoylcysteine decarboxylase / phosphopantothenate---cysteine ligase: coaBC (IA203_06930).
3. (R)-4'-Phosphopantothenoyl-L-cysteine <=> Pantetheine 4'-phosphate. (R)-4'-Phosphopantothenoyl-L-cysteine <=> Pantetheine 4'-phosphate + CO2 (R03269, EC 4.1.1.36). Catalysed by phosphopantothenoylcysteine decarboxylase / phosphopantothenate---cysteine ligase: coaBC.
4. Pantetheine 4'-phosphate <=> Dephospho-CoA. ATP + Pantetheine 4'-phosphate <=> Diphosphate + Dephospho-CoA (R03035, EC 2.7.7.3). Catalysed by pantetheine-phosphate adenylyltransferase: coaD (IA203_05930).
5. Dephospho-CoA <=> CoA. ATP + Dephospho-CoA <=> ADP + CoA (R00130, EC 2.7.1.24). Catalysed by dephospho-CoA kinase: IA203_05985.

Leucine biosynthesis, 2-oxoisovalerate => 2-oxoisocaproate (module M00432, complete in this genome)
1. 3-Methyl-2-oxobutanoic acid + Acetyl-CoA <=> alpha-Isopropylmalate. alpha-Isopropylmalate + CoA <=> Acetyl-CoA + 3-Methyl-2-oxobutanoic acid + H2O (R01213, EC 2.3.3.13). Catalysed by 2-isopropylmalate synthase: leuA (IA203_01340).
2. alpha-Isopropylmalate => (2R,3S)-3-Isopropylmalate. alpha-Isopropylmalate <=> 2-Isopropylmaleate + H2O (R03968, EC 4.2.1.33). Catalysed by 3-isopropylmalate/(R)-2-methylmalate dehydratase large subunit: leuC (IA203_05865); 3-isopropylmalate/(R)-2-methylmalate dehydratase small subunit: leuD (IA203_05870). Then: (2R,3S)-3-Isopropylmalate <=> 2-Isopropylmaleate + H2O (R04001, EC 4.2.1.33). Catalysed by 3-isopropylmalate/(R)-2-methylmalate dehydratase large subunit: leuC; 3-isopropylmalate/(R)-2-methylmalate dehydratase small subunit: leuD.
3. (2R,3S)-3-Isopropylmalate <=> 4-Methyl-2-oxopentanoate. (2R,3S)-3-Isopropylmalate + NAD+ <=> (2S)-2-Isopropyl-3-oxosuccinate + NADH + H+ (R04426, EC 1.1.1.85). Catalysed by 3-isopropylmalate dehydrogenase: IA203_05740. Then: 4-Methyl-2-oxopentanoate + CO2 <=> (2S)-2-Isopropyl-3-oxosuccinate (R01652). Non-enzymatic.

Lipoic acid biosynthesis, plants and bacteria, octanoyl-ACP => dihydrolipoyl-E2/H (module M00881, complete in this genome)
1. Octanoyl-[acp] <=> [Lipoyl-carrier protein E2]-N6-octanoyl-L-lysine. Octanoyl-[acp] + Lipoyl-carrier protein E2 <=> [Lipoyl-carrier protein E2]-N6-octanoyl-L-lysine + Acyl-carrier protein (R12427, EC 2.3.1.181). Catalysed by lipoyl(octanoyl) transferase: lipB (IA203_08425).
2. [Lipoyl-carrier protein E2]-N6-octanoyl-L-lysine <=> Enzyme N6-(dihydrolipoyl)lysine. [Lipoyl-carrier protein E2]-N6-octanoyl-L-lysine + [Fe-S] cluster scaffold protein carrying a [4Fe-4S]2+ cluster + 2 S-Adenosyl-L-methionine + 2 Reduced [2Fe-2S] ferredoxin + 8 H+ <=> Enzyme N6-(dihydrolipoyl)lysine + [Fe-S] cluster scaffold protein + 2 Hydrogen sulfide + 4 Fe2+ + 2 L-Methionine + 2 5'-Deoxyadenosine + 2 Oxidized [2Fe-2S] ferredoxin (R12423, EC 2.8.1.8). Catalysed by lipoyl synthase: lipA (IA203_08430).
3. From the substrate of step 1: Octanoyl-[acp] <=> [Glycine cleavage system H]-N6-octanoyl-L-lysine. Octanoyl-[acp] + Glycine cleavage system H <=> [Glycine cleavage system H]-N6-octanoyl-L-lysine + Acyl-carrier protein (R12428, EC 2.3.1.181). Catalysed by lipoyl(octanoyl) transferase: lipB.
4. [Glycine cleavage system H]-N6-octanoyl-L-lysine <=> Dihydrolipoylprotein. [Glycine cleavage system H]-N6-octanoyl-L-lysine + [Fe-S] cluster scaffold protein carrying a [4Fe-4S]2+ cluster + 2 S-Adenosyl-L-methionine + 2 Reduced [2Fe-2S] ferredoxin + 8 H+ <=> Dihydrolipoylprotein + [Fe-S] cluster scaffold protein + 2 Hydrogen sulfide + 4 Fe2+ + 2 L-Methionine + 2 5'-Deoxyadenosine + 2 Oxidized [2Fe-2S] ferredoxin (R12424, EC 2.8.1.8). Catalysed by lipoyl synthase: lipA.

Arginine biosynthesis, ornithine => arginine (module M00844, complete in this genome)
1. Carbamoyl phosphate + L-Ornithine <=> L-Citrulline. Carbamoyl phosphate + L-Ornithine <=> Orthophosphate + L-Citrulline (R01398, EC 2.1.3.3). Catalysed by ornithine carbamoyltransferase: argF (IA203_06160).
2. L-Citrulline + L-Aspartate <=> N-(L-Arginino)succinate. ATP + L-Citrulline + L-Aspartate <=> AMP + Diphosphate + N-(L-Arginino)succinate (R01954, EC 6.3.4.5). Catalysed by argininosuccinate synthase: IA203_06170.
3. N-(L-Arginino)succinate <=> L-Arginine + Fumarate. N-(L-Arginino)succinate <=> Fumarate + L-Arginine (R01086, EC 4.3.2.1). Catalysed by argininosuccinate lyase: argH (IA203_06175).

Glycolysis (Embden-Meyerhof pathway), glucose => pyruvate (module M00001, partly present)
1. alpha-D-Glucose <=> alpha-D-Glucose 6-phosphate. ATP + alpha-D-Glucose <=> ADP + alpha-D-Glucose 6-phosphate (R01786, EC 2.7.1.2). Catalysed by glucokinase: IA203_08310. Alternatively: Polyphosphate + alpha-D-Glucose <=> Polyphosphate + alpha-D-Glucose 6-phosphate (R02189, EC 2.7.1.63). Catalysed by polyphosphate glucokinase: IA203_07305.
2. alpha-D-Glucose 6-phosphate <=> D-Fructose 6-phosphate. Reaction R13199 (pgi), as in step 9 of module M00004.
3. D-Fructose 6-phosphate <=> D-Fructose 1,6-bisphosphate. ATP + D-Fructose 6-phosphate <=> ADP + D-Fructose 1,6-bisphosphate (R00756, EC 2.7.1.11). Catalysed by ATP-dependent phosphofructokinase / diphosphate-dependent phosphofructokinase: IA203_05620.
4. D-Fructose 1,6-bisphosphate <=> Glycerone phosphate + D-Glyceraldehyde 3-phosphate. Reaction R01068. No gene is listed for this step.
5. Glycerone phosphate <=> D-Glyceraldehyde 3-phosphate. Reaction R01015 (IA203_06830), as in step 1 of module M00002.
6. D-Glyceraldehyde 3-phosphate <=> 3-Phospho-D-glyceroyl phosphate. Reaction R01061 (IA203_04195, gap), as in step 2 of module M00002.
7. 3-Phospho-D-glyceroyl phosphate <=> 3-Phospho-D-glycerate. Reaction R01512 (IA203_06835), as in step 3 of module M00002.
8. 3-Phospho-D-glycerate <=> 2-Phospho-D-glycerate. Reaction R01518 (IA203_01785), as in step 4 of module M00002.
9. 2-Phospho-D-glycerate <=> Phosphoenolpyruvate. Reaction R00658 (eno), as in step 5 of module M00002.
10. Phosphoenolpyruvate <=> Pyruvate. Reaction R00200 (pyk), as in step 6 of module M00002.

Heme biosynthesis, plants and bacteria, glutamate => heme (module M00121, partly present)
1. L-Glutamate <=> L-Glutamyl-tRNA(Glu). tRNA(Glu) + L-Glutamate + ATP <=> L-Glutamyl-tRNA(Glu) + Diphosphate + AMP (R05578, EC 6.1.1.17). Catalysed by glutamyl-tRNA synthetase: gluQRS (IA203_01265), IA203_05770.
2. L-Glutamyl-tRNA(Glu) <=> (S)-4-Amino-5-oxopentanoate. Reaction R04109 (IA203_01870), as in step 1 of module M00926.
3. (S)-4-Amino-5-oxopentanoate <=> 5-Aminolevulinate. Reaction R02272 (hemL), as in step 2 of module M00926.
4. 5-Aminolevulinate <=> Porphobilinogen. Reaction R00036 (hemB), as in step 3 of module M00926.
5. Porphobilinogen <=> Hydroxymethylbilane. Reaction R00084 (hemC), as in step 4 of module M00926.
6. Hydroxymethylbilane <=> Uroporphyrinogen III. Reaction R03165 (IA203_01880), as in step 5 of module M00926.
7. Uroporphyrinogen III <=> Coproporphyrinogen III. Reaction R03197 (hemE), as in step 6 of module M00926.
8. Coproporphyrinogen III <=> Protoporphyrinogen IX. Reaction R03220 or R06895. No gene is listed for this step.
9. Protoporphyrinogen IX <=> Protoporphyrin. Protoporphyrinogen IX + 3 Oxygen <=> Protoporphyrin + 3 Hydrogen peroxide (R03222, EC 1.3.3.4). Catalysed by protoporphyrinogen/coproporphyrinogen III oxidase: IA203_01910.
10. Protoporphyrin <=> Heme. Protoporphyrin + Fe2+ <=> Heme + 2 H+ (R00310, EC 4.98.1.1). Catalysed by protoporphyrin/coproporphyrin ferrochelatase: IA203_06675.

Citrate cycle (TCA cycle, Krebs cycle) (module M00009, partly present)
1. Acetyl-CoA + Oxaloacetate <=> Citrate. Citrate + CoA <=> Acetyl-CoA + H2O + Oxaloacetate (R00351, EC 2.3.3.1). Catalysed by citrate synthase: IA203_03770.
2. Citrate <=> Isocitrate. Citrate <=> cis-Aconitate + H2O (R01325, EC 4.2.1.3). Catalysed by aconitate hydratase A / 2-methylisocitrate dehydratase: acnA (IA203_06690). Then: Isocitrate <=> cis-Aconitate + H2O (R01900, EC 4.2.1.3). Catalysed by aconitate hydratase A / 2-methylisocitrate dehydratase: acnA. Alternatively: Citrate <=> Isocitrate (R01324, EC 4.2.1.3). Catalysed by aconitate hydratase A / 2-methylisocitrate dehydratase: acnA.
3. Isocitrate <=> 2-Oxoglutarate. Reaction R01899 then R00268 or R00267 or R00709. No gene is listed for this step.
4. 2-Oxoglutarate + Enzyme N6-(lipoyl)lysine => [Dihydrolipoyllysine-residue succinyltransferase] S-succinyldihydrolipoyllysine. 2-Oxoglutarate + Thiamin diphosphate <=> 3-Carboxy-1-hydroxypropyl-ThPP + CO2 (R00621, EC 1.2.4.2). Catalysed by multifunctional 2-oxoglutarate metabolism enzyme: IA203_05115. Then: 3-Carboxy-1-hydroxypropyl-ThPP + Enzyme N6-(lipoyl)lysine <=> [Dihydrolipoyllysine-residue succinyltransferase] S-succinyldihydrolipoyllysine + Thiamin diphosphate (R03316, EC 1.2.4.2). Catalysed by multifunctional 2-oxoglutarate metabolism enzyme: IA203_05115. Alternatively: 2-Oxoglutarate + Enzyme N6-(lipoyl)lysine <=> [Dihydrolipoyllysine-residue succinyltransferase] S-succinyldihydrolipoyllysine + CO2 (R01700, EC 1.2.4.2). Catalysed by multifunctional 2-oxoglutarate metabolism enzyme: IA203_05115.
5. [Dihydrolipoyllysine-residue succinyltransferase] S-succinyldihydrolipoyllysine => Succinyl-CoA + Enzyme N6-(dihydrolipoyl)lysine. Succinyl-CoA + Enzyme N6-(dihydrolipoyl)lysine <=> CoA + [Dihydrolipoyllysine-residue succinyltransferase] S-succinyldihydrolipoyllysine (R02570, EC 2.3.1.61). Catalysed by multifunctional 2-oxoglutarate metabolism enzyme: IA203_05115.
6. Enzyme N6-(dihydrolipoyl)lysine <=> Enzyme N6-(lipoyl)lysine. Reaction R07618. No gene is listed for this step.
7. Succinyl-CoA <=> Succinate. Reaction R00405 or R00432 or R00727 or R10343. No gene is listed for this step.
8. Succinate <=> Fumarate. Quinone + Succinate <=> Hydroquinone + Fumarate (R02164, EC 1.3.5.1). Catalysed by succinate dehydrogenase flavoprotein subunit: IA203_01710; succinate dehydrogenase iron-sulfur subunit: IA203_01715; succinate dehydrogenase cytochrome b subunit: IA203_01705.
9. Fumarate <=> (S)-Malate. (S)-Malate <=> Fumarate + H2O (R01082, EC 4.2.1.2). Catalysed by fumarate hydratase, class II: IA203_04530.
10. (S)-Malate <=> Oxaloacetate. (S)-Malate + NAD+ <=> Oxaloacetate + NADH + H+ (R00342, EC 1.1.1.37). Catalysed by malate dehydrogenase: IA203_09360. Alternatively: (S)-Malate + Quinone <=> Oxaloacetate + Hydroquinone (R00361, EC 1.1.5.4). Catalysed by malate dehydrogenase (quinone): mqo (IA203_07720).

Lysine biosynthesis, succinyl-DAP pathway, aspartate => lysine (module M00016, partly present)
1. L-Aspartate <=> 4-Phospho-L-aspartate. ATP + L-Aspartate <=> ADP + 4-Phospho-L-aspartate (R00480, EC 2.7.2.4). Catalysed by aspartate kinase: IA203_01350.
2. 4-Phospho-L-aspartate <=> L-Aspartate 4-semialdehyde. L-Aspartate 4-semialdehyde + Orthophosphate + NADP+ <=> 4-Phospho-L-aspartate + NADPH + H+ (R02291, EC 1.2.1.11). Catalysed by aspartate-semialdehyde dehydrogenase: IA203_01355.
3. L-Aspartate 4-semialdehyde <=> (2S,4S)-4-Hydroxy-2,3,4,5-tetrahydrodipicolinate. L-Aspartate 4-semialdehyde + Pyruvate <=> (2S,4S)-4-Hydroxy-2,3,4,5-tetrahydrodipicolinate + H2O (R10147, EC 4.3.3.7). Catalysed by 4-hydroxy-tetrahydrodipicolinate synthase: dapA (IA203_07565).
4. (2S,4S)-4-Hydroxy-2,3,4,5-tetrahydrodipicolinate <=> 2,3,4,5-Tetrahydrodipicolinate. 2,3,4,5-Tetrahydrodipicolinate + NAD+ + H2O <=> (2S,4S)-4-Hydroxy-2,3,4,5-tetrahydrodipicolinate + NADH + H+ (R04198, EC 1.17.1.8). Catalysed by 4-hydroxy-tetrahydrodipicolinate reductase: IA203_07575. Alternatively: 2,3,4,5-Tetrahydrodipicolinate + NADP+ + H2O <=> (2S,4S)-4-Hydroxy-2,3,4,5-tetrahydrodipicolinate + NADPH + H+ (R04199, EC 1.17.1.8). Catalysed by 4-hydroxy-tetrahydrodipicolinate reductase: IA203_07575.
5. 2,3,4,5-Tetrahydrodipicolinate <=> N-Succinyl-2-L-amino-6-oxoheptanedioate. Succinyl-CoA + 2,3,4,5-Tetrahydrodipicolinate + H2O <=> CoA + N-Succinyl-2-L-amino-6-oxoheptanedioate (R04365, EC 2.3.1.117). Catalysed by 2,3,4,5-tetrahydropyridine-2,6-dicarboxylate N-succinyltransferase: dapD (IA203_05010), IA203_05025.
6. N-Succinyl-2-L-amino-6-oxoheptanedioate <=> N-Succinyl-LL-2,6-diaminoheptanedioate. N-Succinyl-LL-2,6-diaminoheptanedioate + 2-Oxoglutarate <=> N-Succinyl-2-L-amino-6-oxoheptanedioate + L-Glutamate (R04475, EC 2.6.1.17). Catalysed by acetylornithine/N-succinyldiaminopimelate aminotransferase: IA203_06155.
7. N-Succinyl-LL-2,6-diaminoheptanedioate <=> LL-2,6-Diaminoheptanedioate. N-Succinyl-LL-2,6-diaminoheptanedioate + H2O <=> Succinate + LL-2,6-Diaminoheptanedioate (R02734, EC 3.5.1.18). Catalysed by succinyl-diaminopimelate desuccinylase: IA203_05030.
8. LL-2,6-Diaminoheptanedioate <=> meso-2,6-Diaminoheptanedioate. Reaction R02735. No gene is listed for this step.
9. meso-2,6-Diaminoheptanedioate <=> L-Lysine. Reaction R00451. No gene is listed for this step.

Methionine biosynthesis, aspartate => homoserine => methionine (module M00017, partly present)
1. L-Aspartate <=> 4-Phospho-L-aspartate. Reaction R00480 (IA203_01350), as in step 1 of module M00016.
2. 4-Phospho-L-aspartate <=> L-Aspartate 4-semialdehyde. Reaction R02291 (IA203_01355), as in step 2 of module M00016.
3. L-Aspartate 4-semialdehyde <=> L-Homoserine. L-Homoserine + NAD+ <=> L-Aspartate 4-semialdehyde + NADH + H+ (R01773, EC 1.1.1.3). Catalysed by homoserine dehydrogenase: IA203_05375. Alternatively: L-Homoserine + NADP+ <=> L-Aspartate 4-semialdehyde + NADPH + H+ (R01775, EC 1.1.1.3). Catalysed by homoserine dehydrogenase: IA203_05375.
4. L-Homoserine <=> O-Succinyl-L-homoserine. Succinyl-CoA + L-Homoserine <=> CoA + O-Succinyl-L-homoserine (R01777, EC 2.3.1.46). Catalysed by homoserine O-acetyltransferase/O-succinyltransferase: IA203_02860.
5. O-Succinyl-L-homoserine <=> L-Cystathionine. Reaction R03260. No gene is listed for this step.
6. From the product of step 3: L-Homoserine <=> O-Phospho-L-homoserine. ATP + L-Homoserine <=> ADP + O-Phospho-L-homoserine (R01771, EC 2.7.1.39). Catalysed by homoserine kinase: IA203_05380.
7. O-Phospho-L-homoserine <=> L-Cystathionine. Reaction R13363. No gene is listed for this step.
8. L-Cystathionine <=> L-Homocysteine. L-Cystathionine + H2O <=> L-Homocysteine + Ammonia + Pyruvate (R01286, EC 4.4.1.13). Catalysed by cysteine-S-conjugate beta-lyase: IA203_09120.
9. L-Homocysteine <=> L-Methionine. 5-Methyltetrahydropteroyltri-L-glutamate + L-Homocysteine <=> Tetrahydropteroyltri-L-glutamate + L-Methionine (R04405, EC 2.1.1.14). Catalysed by 5-methyltetrahydropteroyltriglutamate--homocysteine methyltransferase: metE (IA203_00815).

Valine/isoleucine biosynthesis, pyruvate => valine / 2-oxobutanoate => isoleucine (module M00019, partly present)
1. Pyruvate <=> (S)-2-Acetolactate. (S)-2-Acetolactate + CO2 <=> 2 Pyruvate (R00226, EC 2.2.1.6). Catalysed by acetolactate synthase I/II/III large subunit: IA203_05700; acetolactate synthase I/III small subunit: ilvN (IA203_05705).
2. (S)-2-Acetolactate <=> 3-Hydroxy-3-methyl-2-oxobutanoic acid (R05071, EC 1.1.1.86). Catalysed by ketol-acid reductoisomerase: ilvC (IA203_05710).
3. 3-Hydroxy-3-methyl-2-oxobutanoic acid => (R)-2,3-Dihydroxy-3-methylbutanoate. (R)-2,3-Dihydroxy-3-methylbutanoate + NADP+ <=> 3-Hydroxy-3-methyl-2-oxobutanoic acid + NADPH + H+ (R04440, EC 1.1.1.86). Catalysed by ketol-acid reductoisomerase: ilvC.
Alternative to steps 2-3: (S)-2-Acetolactate => (R)-2,3-Dihydroxy-3-methylbutanoate. (R)-2,3-Dihydroxy-3-methylbutanoate + NADP+ <=> (S)-2-Acetolactate + NADPH + H+ (R04439, EC 1.1.1.86). Catalysed by ketol-acid reductoisomerase: ilvC.
4. (R)-2,3-Dihydroxy-3-methylbutanoate <=> 3-Methyl-2-oxobutanoic acid. Reaction R04441. No gene is listed for this step.
5. 3-Methyl-2-oxobutanoic acid <=> L-Valine. Reaction R01214. No gene is listed for this step.
6. New starting compound: 2-Oxobutanoate <=> (S)-2-Aceto-2-hydroxybutanoate. Pyruvate + 2-Oxobutanoate <=> (S)-2-Aceto-2-hydroxybutanoate + CO2 (R08648, EC 2.2.1.6). Catalysed by acetolactate synthase I/II/III large subunit: IA203_05700; acetolactate synthase I/III small subunit: ilvN.
7. (S)-2-Aceto-2-hydroxybutanoate <=> (R)-3-Hydroxy-3-methyl-2-oxopentanoate (R05069, EC 1.1.1.86). Catalysed by ketol-acid reductoisomerase: ilvC.
8. (R)-3-Hydroxy-3-methyl-2-oxopentanoate => (R)-2,3-Dihydroxy-3-methylpentanoate. (R)-2,3-Dihydroxy-3-methylpentanoate + NADP+ <=> (R)-3-Hydroxy-3-methyl-2-oxopentanoate + NADPH + H+ (R05068, EC 1.1.1.86). Catalysed by ketol-acid reductoisomerase: ilvC.
9. (R)-2,3-Dihydroxy-3-methylpentanoate <=> (S)-3-Methyl-2-oxopentanoic acid. Reaction R05070. No gene is listed for this step.
10. (S)-3-Methyl-2-oxopentanoic acid <=> L-Isoleucine. Reaction R02199. No gene is listed for this step.

Menaquinone biosynthesis, chorismate (+ polyprenyl-PP) => menaquinol (module M00116, partly present)
1. Chorismate <=> Isochorismate (R01717, EC 5.4.4.2). Catalysed by isochorismate synthase: IA203_05760.
2. Isochorismate <=> 2-Succinyl-5-enolpyruvyl-6-hydroxy-3-cyclohexene-1-carboxylate. Isochorismate + 2-Oxoglutarate <=> 2-Succinyl-5-enolpyruvyl-6-hydroxy-3-cyclohexene-1-carboxylate + CO2 (R08165, EC 2.2.1.9). Catalysed by 2-succinyl-5-enolpyruvyl-6-hydroxy-3-cyclohexene-1-carboxylate synthase: IA203_02145.
3. 2-Succinyl-5-enolpyruvyl-6-hydroxy-3-cyclohexene-1-carboxylate <=> (1R,6R)-6-Hydroxy-2-succinylcyclohexa-2,4-diene-1-carboxylate. Reaction R08166. No gene is listed for this step.
4. (1R,6R)-6-Hydroxy-2-succinylcyclohexa-2,4-diene-1-carboxylate <=> 2-Succinylbenzoate. 2-Succinylbenzoate + H2O <=> (1R,6R)-6-Hydroxy-2-succinylcyclohexa-2,4-diene-1-carboxylate (R04031, EC 4.2.1.113). Catalysed by o-succinylbenzoate synthase: IA203_02130.
5. 2-Succinylbenzoate <=> 2-Succinylbenzoyl-CoA. ATP + 2-Succinylbenzoate + CoA <=> AMP + Diphosphate + 2-Succinylbenzoyl-CoA (R04030, EC 6.2.1.26). Catalysed by o-succinylbenzoate---CoA ligase: IA203_02055, IA203_02065.
6. 2-Succinylbenzoyl-CoA <=> 1,4-Dihydroxy-2-naphthoyl-CoA. 2-Succinylbenzoyl-CoA <=> 1,4-Dihydroxy-2-naphthoyl-CoA + H2O (R07263, EC 4.1.3.36). Catalysed by naphthoate synthase: IA203_02110.
7. 1,4-Dihydroxy-2-naphthoyl-CoA <=> 1,4-Dihydroxy-2-naphthoate. Reaction R07262. No gene is listed for this step.
8. 1,4-Dihydroxy-2-naphthoate + all-trans-Polyprenyl diphosphate <=> Demethylmenaquinol. all-trans-Polyprenyl diphosphate + 1,4-Dihydroxy-2-naphthoate <=> Demethylmenaquinol + Diphosphate + CO2 (R10757, EC 2.5.1.74). Catalysed by 1,4-dihydroxy-2-naphthoate polyprenyltransferase: IA203_01995.
9. Demethylmenaquinol <=> Menaquinol. Demethylmenaquinol + S-Adenosyl-L-methionine <=> Menaquinol + S-Adenosyl-L-homocysteine (R09736, EC 2.1.1.163). Catalysed by demethylmenaquinone methyltransferase / 2-methoxy-6-polyprenyl-1,4-benzoquinol methylase: IA203_02190.

Shikimate pathway, phosphoenolpyruvate + erythrose-4P => chorismate (module M00022, partly present)
1. Phosphoenolpyruvate + D-Erythrose 4-phosphate <=> 2-Dehydro-3-deoxy-D-arabino-heptonate 7-phosphate. Phosphoenolpyruvate + D-Erythrose 4-phosphate + H2O <=> 2-Dehydro-3-deoxy-D-arabino-heptonate 7-phosphate + Orthophosphate (R01826, EC 2.5.1.54). Catalysed by 3-deoxy-7-phosphoheptulonate synthase: IA203_08290.
2. 2-Dehydro-3-deoxy-D-arabino-heptonate 7-phosphate <=> 3-Dehydroquinate. 2-Dehydro-3-deoxy-D-arabino-heptonate 7-phosphate <=> 3-Dehydroquinate + Orthophosphate (R03083, EC 4.2.3.4). Catalysed by 3-dehydroquinate synthase: IA203_07020.
3. 3-Dehydroquinate <=> 3-Dehydroshikimate. 3-Dehydroquinate <=> 3-Dehydroshikimate + H2O (R03084, EC 4.2.1.10). Catalysed by 3-dehydroquinate dehydratase II: aroQ (IA203_07015).
4. 3-Dehydroshikimate <=> Shikimate. Reaction R02413. No gene is listed for this step.
5. Shikimate <=> Shikimate 3-phosphate. ATP + Shikimate <=> ADP + Shikimate 3-phosphate (R02412, EC 2.7.1.71). Catalysed by shikimate kinase: IA203_07025.
6. Shikimate 3-phosphate <=> 5-O-(1-Carboxyvinyl)-3-phosphoshikimate. Phosphoenolpyruvate + Shikimate 3-phosphate <=> Orthophosphate + 5-O-(1-Carboxyvinyl)-3-phosphoshikimate (R03460, EC 2.5.1.19). Catalysed by 3-phosphoshikimate 1-carboxyvinyltransferase: aroA (IA203_03210).
7. 5-O-(1-Carboxyvinyl)-3-phosphoshikimate <=> Chorismate. 5-O-(1-Carboxyvinyl)-3-phosphoshikimate <=> Chorismate + Orthophosphate (R01714, EC 4.2.3.5). Catalysed by chorismate synthase: aroC (IA203_07030).

UDP-MurNAc biosynthesis, Fru-6P => UDP-MurNAc (module M00995, partly present)
1. D-Fructose 6-phosphate <=> D-Glucosamine 6-phosphate. L-Glutamine + D-Fructose 6-phosphate <=> L-Glutamate + D-Glucosamine 6-phosphate (R00768, EC 2.6.1.16). Catalysed by glutamine---fructose-6-phosphate transaminase (isomerizing): glmS (IA203_02390).
2. D-Glucosamine 6-phosphate <=> alpha-D-Glucosamine 1-phosphate. Reaction R02060. No gene is listed for this step.
3. alpha-D-Glucosamine 1-phosphate <=> N-Acetyl-alpha-D-glucosamine 1-phosphate. Acetyl-CoA + alpha-D-Glucosamine 1-phosphate <=> CoA + N-Acetyl-alpha-D-glucosamine 1-phosphate (R05332, EC 2.3.1.157). Catalysed by bifunctional UDP-N-acetylglucosamine pyrophosphorylase / glucosamine-1-phosphate N-acetyltransferase: glmU (IA203_04355).
4. N-Acetyl-alpha-D-glucosamine 1-phosphate <=> UDP-N-acetyl-alpha-D-glucosamine. UTP + N-Acetyl-alpha-D-glucosamine 1-phosphate <=> Diphosphate + UDP-N-acetyl-alpha-D-glucosamine (R00416, EC 2.7.7.23). Catalysed by bifunctional UDP-N-acetylglucosamine pyrophosphorylase / glucosamine-1-phosphate N-acetyltransferase: glmU.
5. UDP-N-acetyl-alpha-D-glucosamine <=> UDP-N-acetyl-3-(1-carboxyvinyl)-D-glucosamine. Reaction R00660. No gene is listed for this step.
6. UDP-N-acetyl-3-(1-carboxyvinyl)-D-glucosamine <=> UDP-N-acetylmuramate. UDP-N-acetylmuramate + NAD+ <=> UDP-N-acetyl-3-(1-carboxyvinyl)-D-glucosamine + NADH + H+ (R03191, EC 1.3.1.98). Catalysed by UDP-N-acetylmuramate dehydrogenase: IA203_01755. Alternatively: UDP-N-acetylmuramate + NADP+ <=> UDP-N-acetyl-3-(1-carboxyvinyl)-D-glucosamine + NADPH + H+ (R03192, EC 1.3.1.98). Catalysed by UDP-N-acetylmuramate dehydrogenase: IA203_01755.

Ornithine-ammonia cycle (module M00978, partly present)
1. Ammonia <=> L-Glutamine. ATP + L-Glutamate + Ammonia <=> ADP + Orthophosphate + L-Glutamine (R00253, EC 6.3.1.2). Catalysed by glutamine synthetase: glnA (IA203_08450), IA203_08510.
2. L-Glutamine <=> Carbamoyl phosphate. 2 ATP + L-Glutamine + HCO3- + H2O <=> 2 ADP + Orthophosphate + L-Glutamate + Carbamoyl phosphate (R00575, EC 6.3.5.5). Catalysed by carbamoyl-phosphate synthase large subunit: carB (IA203_06955); carbamoyl-phosphate synthase small subunit: carA (IA203_06960).
3. Carbamoyl phosphate <=> L-Citrulline. Reaction R01398 (argF), as in step 1 of module M00844.
4. L-Citrulline <=> N-(L-Arginino)succinate. Reaction R01954 (IA203_06170), as in step 2 of module M00844.
5. N-(L-Arginino)succinate <=> L-Arginine. Reaction R01086 (argH), as in step 3 of module M00844.
6. L-Arginine <=> CO2 + Ammonia. Reaction R13308. No gene is listed for this step.

Ornithine biosynthesis, glutamate => ornithine (module M00028, partly present)
1. L-Glutamate <=> N-Acetyl-L-glutamate. Acetyl-CoA + L-Glutamate <=> CoA + N-Acetyl-L-glutamate (R00259, EC 2.3.1.1). Catalysed by glutamate N-acetyltransferase / amino-acid N-acetyltransferase: argJ (IA203_06145).
2. N-Acetyl-L-glutamate <=> N-Acetyl-L-glutamate 5-phosphate. ATP + N-Acetyl-L-glutamate <=> ADP + N-Acetyl-L-glutamate 5-phosphate (R02649, EC 2.7.2.8). Catalysed by acetylglutamate kinase: argB (IA203_06150).
3. N-Acetyl-L-glutamate 5-phosphate <=> N-Acetyl-L-glutamate 5-semialdehyde. Reaction R03443. No gene is listed for this step.
4. N-Acetyl-L-glutamate 5-semialdehyde <=> N-Acetylornithine. N-Acetylornithine + 2-Oxoglutarate <=> N-Acetyl-L-glutamate 5-semialdehyde + L-Glutamate (R02283, EC 2.6.1.11). Catalysed by acetylornithine/N-succinyldiaminopimelate aminotransferase: IA203_06155.
